Glycerophospholipid metabolism in Escherichia coli 2867750 (part 1 of 2)
Subsystem of AGORA2 Escherichia coli 2867750, a genome-scale metabolic model of Escherichia coli 2867750, version 2.01. It holds 204 reactions and 74 genes.

1. 2-Acyl-1-(1-alkenyl)-sn-glycero-3-phosphate hydrolase (AAGPH)
   2-Acyl-1-(1-Alkenyl)-Sn-Glycero-3-Phosphate + Water ⇌ 1-Alkenyl-2-acylglycerol + 2 proton + hydrogenphosphate  (cytosol)
   Genes: WP_001707141.1

2. CDPcholine:1-alkenyl-2-acylglycerol cholinephosphotransferase (AAGCPT)
   1-Alkenyl-2-acylglycerol + CDPcholine ⇌ Choline plasmalogen + CMP + proton  (cytosol)
   Genes: WP_001297350.1

3. Acetyl-CoA:1-alkyl-sn-glycero-3-phosphate 2-O-acetyltransferase (AGPAT)
   1-alkyl-sn-glycerol 3-phosphate(1-) + Acetyl-CoA + proton ⇌ 2-Acetyl-1-alkyl-sn-glycero-3-phosphate + Coenzyme A  (cytosol)
   Genes: EC2867750_RS10220 or WP_001707122.1

4. 14-methyl-hexa-decanoyl-ACP[acyl-carrier-protein] transferase (AIHPDCOATA), EC 2.3.1.180
   14-methyl-hexa-decanoyl-ACP + Coenzyme A ⇌ acyl carrier protein + fa12coa,Anteiso-C17:0 CoA Anteisoheptadecanoyl-CoA  (cytosol)
   Genes: WP_001387724.1 or EC2867750_RS05900

5. 2-methylbutanoyl-CoA[acyl-carrier-protein] transferase (2MBCOATA), EC 2.3.1.180
   2-methylbutanoyl-CoA(4-) + acyl carrier protein ⇌ 2-methylbutanoyl-ACP,2-methylbutyryl-ACP + Coenzyme A  (cytosol)
   Genes: WP_001387724.1 or EC2867750_RS05900

6. 12-methyl-tetra-decanoyl-ACP[acyl-carrier-protein] transferase (AIPDCOATA), EC 2.3.1.180
   12-methyl-tetra-decanoyl-ACP + Coenzyme A ⇌ acyl carrier protein + fa4coa,Anteiso-C15:0 CoA Anteisopentadecanoyl-CoA  (cytosol)
   Genes: EC2867750_RS05900 or WP_001387724.1

7. 2-methylpropionyl-CoA[acyl-carrier-protein] transferase (IBCOATA), EC 2.3.1.180
   acyl carrier protein + isobutyryl-CoA(4-) ⇌ 2-methylpropionyl-ACP,isobutyryl-ACP + Coenzyme A  (cytosol)
   Genes: WP_001387724.1 or EC2867750_RS05900

8. 14-methyl-pentadecanoyl-ACP[acyl-carrier-protein] transferase (IHDCOATA), EC 2.3.1.180
   14-methyl-pentadecanoyl-ACP + Coenzyme A ⇌ acyl carrier protein + fa6coa,Iso-C16:0 CoA Isohexadecanoyl-CoA  (cytosol)
   Genes: EC2867750_RS05900 or WP_001387724.1

9. 15-methyl-hexa-decanoyl-ACP[acyl-carrier-protein] transferase (IHPDCOATA), EC 2.3.1.180
   15-methyl-hexa-decanoyl-ACP + Coenzyme A ⇌ acyl carrier protein + fa11coa, Iso-C17:0 CoA Isoheptadecanoyl-CoA  (cytosol)
   Genes: WP_001387724.1 or EC2867750_RS05900

10. 13-methyl-tetra-decanoyl-ACP[acyl-carrier-protein] transferase (IPDCOATA), EC 2.3.1.180
   13-methyl-tetra-decanoyl-ACP + Coenzyme A ⇌ acyl carrier protein + fa3coa,Iso-C15:0 CoA Isopentadecanoyl-CoA  (cytosol)
   Genes: EC2867750_RS05900 or WP_001387724.1

11. 12-methyl-tridecanoyl-ACP[acyl-carrier-protein] transferase (ITDCOATA), EC 2.3.1.180
   12-methyl-tridecanoyl-ACP + Coenzyme A ⇌ acyl carrier protein + fa1coa,Iso-C14:0 CoA Isotetradecanoyl-CoA  (cytosol)
   Genes: EC2867750_RS05900 or WP_001387724.1

12. 3-methylbutanoyl-CoA[acyl-carrier-protein] transferase (IVCOATA), EC 2.3.1.180
   acyl carrier protein + Isovaleryl-CoA ⇌ 3-methylbutanoyl-ACP,isovaleryl-ACP + Coenzyme A  (cytosol)
   Genes: WP_001387724.1 or EC2867750_RS05900

13. hexadecanoyl-ACP[acyl-carrier-protein] transferase (PMTCOATA), EC 2.3.1.180
   Coenzyme A + Palmitoyl-ACP (n-C16:0ACP) ⇌ acyl carrier protein + Palmitoyl-CoA (n-C16:0CoA)  (cytosol)
   Genes: EC2867750_RS05900 or WP_001387724.1

14. stearyl-ACP[acyl-carrier-protein] transferase (STCOATA), EC 2.3.1.180
   Coenzyme A + Octadecanoyl-ACP (n-C18:0ACP) ⇌ acyl carrier protein + Stearoyl-CoA (n-C18:0CoA)  (cytosol)
   Genes: WP_001387724.1 or EC2867750_RS05900

15. tetradecanoyl-ACP[acyl-carrier-protein] transferase (TDCOATA), EC 2.3.1.180
   Coenzyme A + Myristoyl-ACP (n-C14:0ACP) ⇌ acyl carrier protein + Tetradecanoyl-CoA (n-C14:0CoA)  (cytosol)
   Genes: EC2867750_RS05900 or WP_001387724.1

16. myristoyl-1-acylglycerol-3-phosphate O-acyltransferase (ACOAAGPAT140), EC 2.3.1.51
   1-tetradecanoyl-sn-glycerol 3-phosphate + Tetradecanoyl-CoA (n-C14:0CoA) → Coenzyme A + 1,2-ditetradecanoyl-sn-glycerol 3-phosphate  (cytosol)
   Genes: WP_032271294.1 or WP_000965712.1 or EC2867750_RS07735

17. CDP-diacylglycerol synthetase (n-C14:0) (DASYN140), EC 2.7.7.41
   CTP + proton + 1,2-ditetradecanoyl-sn-glycerol 3-phosphate → CDP-1,2-ditetradecanoylglycerol + Diphosphate  (cytosol)
   Genes: WP_001639054.1 or EC2867750_RS08345 or EC2867750_RS00865

18. CDP-Diacylglycerol pyrophostatase (n-C14:0) (CDAPPA140), EC 3.6.1.26
   CDP-1,2-ditetradecanoylglycerol + Water → CMP + 2 proton + 1,2-ditetradecanoyl-sn-glycerol 3-phosphate  (cytosol)
   Genes: EC2867750_RS22735

19. Phosphatidylglycerol synthase (n-C14:0) (PGSA140), EC 2.7.8.5
   CDP-1,2-ditetradecanoylglycerol + Glycerol 3-phosphate → CMP + proton + Phosphatidylglycerophosphate (ditetradecanoyl, n-C14:0)  (cytosol)
   Genes: EC2867750_RS11515 or EC2867750_RS08340 or WP_001532959.1

20. phosphatidylglycerol phosphate phosphatase (n-C14:0) (PGPP140), EC 3.1.3.27
   Water + Phosphatidylglycerophosphate (ditetradecanoyl, n-C14:0) → Phosphatidylglycerol (ditetradecanoyl, n-C14:0) + hydrogenphosphate  (cytosol)
   Genes: (WP_000154044.1 or EC2867750_RS02150) or (EC2867750_RS07000 or WP_001256538.1)

21. myristoyl-cardiolipin synthase (CLPNS140), EC 2.7.8.-
   2 Phosphatidylglycerol (ditetradecanoyl, n-C14:0) ⇌ cardiolipin (tetratetradecanoyl, n-C14:0) + Glycerol  (cytosol)
   Genes: EC2867750_RS04030 or EC2867750_RS06835

22. palmitoyl-cardiolipin synthase (CLPNS160), EC 2.7.8.-
   2 Phosphatidylglycerol (dihexadecanoyl, n-C16:0) ⇌ cardiolipin (tetrahexadecanoyl, n-C16:0) + Glycerol  (cytosol)
   Genes: EC2867750_RS06835 or EC2867750_RS04030

23. stearoyl-cardiolipin synthase (CLPNS180), EC 2.7.8.-
   2 Phosphatidylglycerol (dioctadecanoyl, n-C18:0) ⇌ cardiolipin (tetraoctadecanoyl, n-C18:0) + Glycerol  (cytosol)
   Genes: EC2867750_RS04030 or EC2867750_RS06835

24. anteisopentadecanoyl-cardiolipin synthase (CLPNSAI15), EC 2.7.8.-
   2 Phosphatidylglycerol (12-methyl-tetradecanoyl, anteiso-C15) ⇌ cardiolipin (12-methyl-tetradecanoyl, anteiso-C15) + Glycerol  (cytosol)
   Genes: EC2867750_RS06835 or EC2867750_RS04030

25. anteisoheptadecanoyl-cardiolipin synthase (CLPNSAI17), EC 2.7.8.-
   2 Phosphatidylglycerol (14-methyl-hexadecanoyl, anteiso-C17) ⇌ cardiolipin (14-methyl-hexadecanoyl, anteiso-C17) + Glycerol  (cytosol)
   Genes: EC2867750_RS04030 or EC2867750_RS06835

26. isotetradecanoyl-cardiolipin synthase (CLPNSI14), EC 2.7.8.-
   2 Phosphatidylglycerol (12-methyltridecanoyl, iso-C14) ⇌ cardiolipin (12-methyl-tridecanoyl, iso-C14) + Glycerol  (cytosol)
   Genes: EC2867750_RS06835 or EC2867750_RS04030

27. isopentadecanoyl-cardiolipin synthase (CLPNSI15), EC 2.7.8.-
   2 Phosphatidylglycerol (13-methyltetradecanoyl, iso-C15) ⇌ cardiolipin (13-methyl-tetradecanoyl, iso-C15) + Glycerol  (cytosol)
   Genes: EC2867750_RS04030 or EC2867750_RS06835

28. isohexadecanoyl-cardiolipin synthase (CLPNSI16), EC 2.7.8.-
   2 Phosphatidylglycerol (14-methylpentadecanoyl, iso-C16) ⇌ cardiolipin (14-methyl-pentadecanoyl, iso-C16) + Glycerol  (cytosol)
   Genes: EC2867750_RS06835 or EC2867750_RS04030

29. isoheptadecanoyl-cardiolipin synthase (CLPNSI17), EC 2.7.8.-
   2 Phosphatidylglycerol (15-methyl-hexadecanoyl, iso-C17) ⇌ cardiolipin (15-methyl-hexadecanoyl, iso-C17) + Glycerol  (cytosol)
   Genes: EC2867750_RS06835 or EC2867750_RS04030

30. Glycerol dehydrogenase (GLYCDx), EC 1.1.1.6
   Glycerol + Nicotinamide adenine dinucleotide → glycerone + proton + Nicotinamide adenine dinucleotide - reduced  (cytosol)
   Genes: (EC2867750_RS03010 or EC2867750_RS22925 or WP_000374008.1) or (EC2867750_RS22925 or EC2867750_RS03010 or WP_000374008.1)

31. Glycerol Kinase (GLYK), EC 2.7.1.30
   ATP + Glycerol → ADP + Glycerol 3-phosphate + proton  (cytosol)
   Genes: WP_000136788.1 or EC2867750_RS22775

32. glycerol-3-phosphate acyltransferase (C12:0) (G3PAT120), EC 2.3.1.15
   Dodecanoyl-ACP (n-C12:0ACP) + Glycerol 3-phosphate → 1-acyl-sn-glycerol 3-phosphate(2-) + acyl carrier protein  (cytosol)
   Genes: (WP_001272796.1 or EC2867750_RS23380) or (EC2867750_RS05890 and EC2867750_RS07530)

33. 1-tetradecanoyl-sn-glycerol 3-phosphate O-acyltransferase (n-C12:0) (AGPAT120), EC 2.3.1.51
   1-acyl-sn-glycerol 3-phosphate(2-) + Dodecanoyl-ACP (n-C12:0ACP) → acyl carrier protein + 1,2-didodecanoyl-sn-glycerol 3-phosphate  (cytosol)
   Genes: WP_032271294.1 or WP_000965712.1 or EC2867750_RS07735

34. CDP-diacylglycerol synthetase (n-C12:0) (DASYN120), EC 2.7.7.41
   CTP + proton + 1,2-didodecanoyl-sn-glycerol 3-phosphate → CDP-1,2-didodecanoylglycerol + Diphosphate  (cytosol)
   Genes: WP_001639054.1 or EC2867750_RS08345 or EC2867750_RS00865

35. CDP-Diacylglycerol pyrophostatase (n-C12:0) (CDAPPA120), EC 3.6.1.26
   CDP-1,2-didodecanoylglycerol + Water → CMP + 2 proton + 1,2-didodecanoyl-sn-glycerol 3-phosphate  (cytosol)
   Genes: EC2867750_RS22735

36. Phosphatidylglycerol synthase (n-C12:0) (PGSA120), EC 2.7.8.5
   CDP-1,2-didodecanoylglycerol + Glycerol 3-phosphate → CMP + proton + Phosphatidylglycerophosphate (didodecanoyl, n-C12:0)  (cytosol)
   Genes: EC2867750_RS08340 or WP_001532959.1 or EC2867750_RS11515

37. phosphatidylglycerol phosphate phosphatase (n-C14:0) (PGPP120), EC 3.1.3.27
   Water + Phosphatidylglycerophosphate (didodecanoyl, n-C12:0) → Phosphatidylglycerol (didodecanoyl, n-C12:0) + hydrogenphosphate  (cytosol)
   Genes: (WP_000154044.1 or EC2867750_RS02150) or (WP_001256538.1 or EC2867750_RS07000)

38. Phosphatidylserine syntase (n-C12:0) (PSSA120), EC 2.7.8.8
   CDP-1,2-didodecanoylglycerol + L-serine → CMP + proton + phosphatidylserine (didodecanoyl, n-C12:0)  (cytosol)
   Genes: EC2867750_RS15415

39. Phosphatidylserine decarboxylase (n-C12:0) (PSD120), EC 4.1.1.65
   proton + phosphatidylserine (didodecanoyl, n-C12:0) → Carbon dioxide + phosphatidylethanolamine (didodecanoyl, n-C12:0)  (cytosol)
   Genes: EC2867750_RS24120

40. Lysophospholipase L1 (2-acylglycerophosphotidate, n-C12:0) (LPLIPAL1A120), EC 3.1.1.5
   1-acyl-sn-glycerol 3-phosphate(2-) + Water → laurate + Glycerol 3-phosphate + proton  (cytosol)
   Genes: EC2867750_RS22245 or WP_000487654.1

41. glycerol-3-phosphate acyltransferase (C14:0) (G3PAT140), EC 2.3.1.15
   Glycerol 3-phosphate + Myristoyl-ACP (n-C14:0ACP) → 1-tetradecanoyl-sn-glycerol 3-phosphate + acyl carrier protein  (cytosol)
   Genes: (WP_001272796.1 or EC2867750_RS23380) or (EC2867750_RS07530 and EC2867750_RS05890)

42. 1-tetradecanoyl-sn-glycerol 3-phosphate O-acyltransferase (n-C14:0) (AGPAT140), EC 2.3.1.51
   1-tetradecanoyl-sn-glycerol 3-phosphate + Myristoyl-ACP (n-C14:0ACP) → acyl carrier protein + 1,2-ditetradecanoyl-sn-glycerol 3-phosphate  (cytosol)
   Genes: WP_032271294.1 or WP_000965712.1 or EC2867750_RS07735

43. Lysophospholipase L1 (2-acylglycerophosphotidate, n-C14:0) (LPLIPAL1A140), EC 3.1.1.5
   1-tetradecanoyl-sn-glycerol 3-phosphate + Water → Glycerol 3-phosphate + proton + tetradecanoate (n-C14:0)  (cytosol)
   Genes: WP_000487654.1 or EC2867750_RS22245

44. glycerol-3-phosphate acyltransferase (C14:1) (G3PAT141), EC 2.3.1.15
   Glycerol 3-phosphate + cis-tetradec-7-enoyl-[acyl-carrier protein] (n-C14:1) → 1-tetradec-7-enoyl-sn-glycerol 3-phosphate + acyl carrier protein  (cytosol)
   Genes: (WP_001272796.1 or EC2867750_RS23380) or (EC2867750_RS07530 and EC2867750_RS05890)

45. 1-tetradec-7-enoyl-sn-glycerol 3-phosphate O-acyltransferase (n-C14:1) (AGPAT141), EC 2.3.1.51
   1-tetradec-7-enoyl-sn-glycerol 3-phosphate + cis-tetradec-7-enoyl-[acyl-carrier protein] (n-C14:1) → acyl carrier protein + 1,2-ditetradec-7-enoyl-sn-glycerol 3-phosphate  (cytosol)
   Genes: EC2867750_RS07735 or WP_000965712.1 or WP_032271294.1

46. CDP-diacylglycerol synthetase (n-C14:1) (DASYN141), EC 2.7.7.41
   CTP + proton + 1,2-ditetradec-7-enoyl-sn-glycerol 3-phosphate → CDP-1,2-ditetradec-7-enoylglycerol + Diphosphate  (cytosol)
   Genes: EC2867750_RS00865 or WP_001639054.1 or EC2867750_RS08345

47. CDP-Diacylglycerol pyrophostatase (n-C14:1) (CDAPPA141), EC 3.6.1.26
   CDP-1,2-ditetradec-7-enoylglycerol + Water → CMP + 2 proton + 1,2-ditetradec-7-enoyl-sn-glycerol 3-phosphate  (cytosol)
   Genes: EC2867750_RS22735

48. Phosphatidylglycerol synthase (n-C14:1) (PGSA141), EC 2.7.8.5
   CDP-1,2-ditetradec-7-enoylglycerol + Glycerol 3-phosphate → CMP + proton + Phosphatidylglycerophosphate (ditetradec-7-enoyl, n-C14:1)  (cytosol)
   Genes: EC2867750_RS11515 or EC2867750_RS08340 or WP_001532959.1

49. phosphatidylglycerol phosphate phosphatase (n-C14:1) (PGPP141), EC 3.1.3.27
   Water + Phosphatidylglycerophosphate (ditetradec-7-enoyl, n-C14:1) → Phosphatidylglycerol (ditetradec-7-enoyl, n-C14:1) + hydrogenphosphate  (cytosol)
   Genes: (WP_000154044.1 or EC2867750_RS02150) or (EC2867750_RS07000 or WP_001256538.1)

50. Phosphatidylserine syntase (n-C14:1) (PSSA141), EC 2.7.8.8
   CDP-1,2-ditetradec-7-enoylglycerol + L-serine → CMP + proton + phosphatidylserine (ditetradec-7-enoyl, n-C14:1)  (cytosol)
   Genes: EC2867750_RS15415

51. Phosphatidylserine decarboxylase (n-C14:1) (PSD141), EC 4.1.1.65
   proton + phosphatidylserine (ditetradec-7-enoyl, n-C14:1) → Carbon dioxide + phosphatidylethanolamine (ditetradec-7-enoyl, n-C14:1)  (cytosol)
   Genes: EC2867750_RS24120

52. Lysophospholipase L1 (2-acylglycerophosphotidate, n-C14:1) (LPLIPAL1A141), EC 3.1.1.5
   1-tetradec-7-enoyl-sn-glycerol 3-phosphate + Water → Glycerol 3-phosphate + proton + tetradecenoate (n-C14:1)  (cytosol)
   Genes: EC2867750_RS22245 or WP_000487654.1

53. glycerol-3-phosphate acyltransferase (C16:0) (G3PAT160), EC 2.3.1.15
   Glycerol 3-phosphate + Palmitoyl-ACP (n-C16:0ACP) → 1-hexadecanoyl-sn-glycerol 3-phosphate + acyl carrier protein  (cytosol)
   Genes: (EC2867750_RS23380 or WP_001272796.1) or (EC2867750_RS07530 and EC2867750_RS05890)

54. palmitoyl-1-acylglycerol-3-phosphate O-acyltransferase (ACOAAGPAT160), EC 2.3.1.51
   1-hexadecanoyl-sn-glycerol 3-phosphate + Palmitoyl-CoA (n-C16:0CoA) → Coenzyme A + 1,2-dihexadecanoyl-sn-glycerol 3-phosphate  (cytosol)
   Genes: EC2867750_RS07735 or WP_000965712.1 or WP_032271294.1

55. CDP-diacylglycerol synthetase (n-C16:0) (DASYN160), EC 2.7.7.41
   CTP + proton + 1,2-dihexadecanoyl-sn-glycerol 3-phosphate → CDP-1,2-dihexadecanoylglycerol + Diphosphate  (cytosol)
   Genes: EC2867750_RS00865 or EC2867750_RS08345 or WP_001639054.1

56. CDP-Diacylglycerol pyrophostatase (n-C16:0) (CDAPPA160), EC 3.6.1.26
   CDP-1,2-dihexadecanoylglycerol + Water → CMP + 2 proton + 1,2-dihexadecanoyl-sn-glycerol 3-phosphate  (cytosol)
   Genes: EC2867750_RS22735

57. Phosphatidylglycerol synthase (n-C16:0) (PGSA160), EC 2.7.8.5
   CDP-1,2-dihexadecanoylglycerol + Glycerol 3-phosphate → CMP + proton + Phosphatidylglycerophosphate (dihexadecanoyl, n-C16:0)  (cytosol)
   Genes: EC2867750_RS11515 or EC2867750_RS08340 or WP_001532959.1

58. phosphatidylglycerol phosphate phosphatase (n-C16:0) (PGPP160), EC 3.1.3.27
   Water + Phosphatidylglycerophosphate (dihexadecanoyl, n-C16:0) → Phosphatidylglycerol (dihexadecanoyl, n-C16:0) + hydrogenphosphate  (cytosol)
   Genes: (WP_000154044.1 or EC2867750_RS02150) or (WP_001256538.1 or EC2867750_RS07000)

59. Phosphatidylserine syntase (n-C16:0) (PSSA160), EC 2.7.8.8
   CDP-1,2-dihexadecanoylglycerol + L-serine → CMP + proton + phosphatidylserine (dihexadecanoyl, n-C16:0)  (cytosol)
   Genes: EC2867750_RS15415

60. Phosphatidylserine decarboxylase (n-C16:0) (PSD160), EC 4.1.1.65
   proton + phosphatidylserine (dihexadecanoyl, n-C16:0) → Carbon dioxide + phosphatidylethanolamine (dihexadecanoyl, n-C16:0)  (cytosol)
   Genes: EC2867750_RS24120

61. 1-hexadecanoyl-sn-glycerol 3-phosphate O-acyltransferase (n-C16:0) (AGPAT160), EC 2.3.1.51
   1-hexadecanoyl-sn-glycerol 3-phosphate + Palmitoyl-ACP (n-C16:0ACP) → acyl carrier protein + 1,2-dihexadecanoyl-sn-glycerol 3-phosphate  (cytosol)
   Genes: EC2867750_RS07735 or WP_032271294.1 or WP_000965712.1

62. Lysophospholipase L1 (2-acylglycerophosphotidate, n-C16:0) (LPLIPAL1A160), EC 3.1.1.5
   1-hexadecanoyl-sn-glycerol 3-phosphate + Water → Glycerol 3-phosphate + proton + Hexadecanoate (n-C16:0)  (cytosol)
   Genes: WP_000487654.1 or EC2867750_RS22245

63. glycerol-3-phosphate acyltransferase (C16:1) (G3PAT161), EC 2.3.1.15
   Glycerol 3-phosphate + cis-hexadec-9-enoyl-[acyl-carrier protein] (n-C16:1) → 1-hexadec-9-enoyl-sn-glycerol 3-phosphate + acyl carrier protein  (cytosol)
   Genes: (WP_001272796.1 or EC2867750_RS23380) or (EC2867750_RS05890 and EC2867750_RS07530)

64. 1-hexadec-7-enoyl-sn-glycerol 3-phosphate O-acyltransferase (n-C16:1) (AGPAT161), EC 2.3.1.51
   1-hexadec-9-enoyl-sn-glycerol 3-phosphate + cis-hexadec-9-enoyl-[acyl-carrier protein] (n-C16:1) → acyl carrier protein + 1,2-dihexadec-9-enoyl-sn-glycerol 3-phosphate  (cytosol)
   Genes: EC2867750_RS07735 or WP_000965712.1 or WP_032271294.1

65. CDP-diacylglycerol synthetase (n-C16:1) (DASYN161), EC 2.7.7.41
   CTP + proton + 1,2-dihexadec-9-enoyl-sn-glycerol 3-phosphate → CDP-1,2-dihexadec-9-enoylglycerol + Diphosphate  (cytosol)
   Genes: EC2867750_RS08345 or WP_001639054.1 or EC2867750_RS00865

66. CDP-Diacylglycerol pyrophostatase (n-C16:1) (CDAPPA161), EC 3.6.1.26
   CDP-1,2-dihexadec-9-enoylglycerol + Water → CMP + 2 proton + 1,2-dihexadec-9-enoyl-sn-glycerol 3-phosphate  (cytosol)
   Genes: EC2867750_RS22735

67. Phosphatidylglycerol synthase (n-C16:1) (PGSA161), EC 2.7.8.5
   CDP-1,2-dihexadec-9-enoylglycerol + Glycerol 3-phosphate → CMP + proton + Phosphatidylglycerophosphate (dihexadec-9-enoyl, n-C16:1)  (cytosol)
   Genes: EC2867750_RS11515 or EC2867750_RS08340 or WP_001532959.1

68. phosphatidylglycerol phosphate phosphatase (n-C16:1) (PGPP161), EC 3.1.3.27
   Water + Phosphatidylglycerophosphate (dihexadec-9-enoyl, n-C16:1) → Phosphatidylglycerol (dihexadec-9-enoyl, n-C16:1) + hydrogenphosphate  (cytosol)
   Genes: (EC2867750_RS02150 or WP_000154044.1) or (WP_001256538.1 or EC2867750_RS07000)

69. Phosphatidylserine syntase (n-C16:1) (PSSA161), EC 2.7.8.8
   CDP-1,2-dihexadec-9-enoylglycerol + L-serine → CMP + proton + phosphatidylserine (dihexadec-9-enoyl, n-C16:1)  (cytosol)
   Genes: EC2867750_RS15415

70. Phosphatidylserine decarboxylase (n-C16:1) (PSD161), EC 4.1.1.65
   proton + phosphatidylserine (dihexadec-9-enoyl, n-C16:1) → Carbon dioxide + phosphatidylethanolamine (dihexadec-9enoyl, n-C16:1)  (cytosol)
   Genes: EC2867750_RS24120

71. Lysophospholipase L1 (2-acylglycerophosphotidate, n-C16:1) (LPLIPAL1A161), EC 3.1.1.5
   1-hexadec-9-enoyl-sn-glycerol 3-phosphate + Water → Glycerol 3-phosphate + proton + Hexadecenoate (n-C16:1)  (cytosol)
   Genes: EC2867750_RS22245 or WP_000487654.1

72. glycerol-3-phosphate acyltransferase (C18:0) (G3PAT180), EC 2.3.1.15
   Glycerol 3-phosphate + Octadecanoyl-ACP (n-C18:0ACP) → 1-octadecanoyl-sn-glycerol 3-phosphate + acyl carrier protein  (cytosol)
   Genes: (EC2867750_RS23380 or WP_001272796.1) or (EC2867750_RS05890 and EC2867750_RS07530)

73. stearoyl-1-acylglycerol-3-phosphate O-acyltransferase (ACOAAGPAT180), EC 2.3.1.51
   1-octadecanoyl-sn-glycerol 3-phosphate + Stearoyl-CoA (n-C18:0CoA) → Coenzyme A + 1,2-dioctadecanoyl-sn-glycerol 3-phosphate  (cytosol)
   Genes: EC2867750_RS07735 or WP_000965712.1 or WP_032271294.1

74. CDP-diacylglycerol synthetase (n-C18:0) (DASYN180), EC 2.7.7.41
   CTP + proton + 1,2-dioctadecanoyl-sn-glycerol 3-phosphate → CDP-1,2-dioctadecanoylglycerol + Diphosphate  (cytosol)
   Genes: EC2867750_RS08345 or WP_001639054.1 or EC2867750_RS00865

75. CDP-Diacylglycerol pyrophostatase (n-C18:0) (CDAPPA180), EC 3.6.1.26
   CDP-1,2-dioctadecanoylglycerol + Water → CMP + 2 proton + 1,2-dioctadecanoyl-sn-glycerol 3-phosphate  (cytosol)
   Genes: EC2867750_RS22735

76. Phosphatidylglycerol synthase (n-C18:0) (PGSA180), EC 2.7.8.5
   CDP-1,2-dioctadecanoylglycerol + Glycerol 3-phosphate → CMP + proton + Phosphatidylglycerophosphate (dioctadecanoyl, n-C18:0)  (cytosol)
   Genes: WP_001532959.1 or EC2867750_RS08340 or EC2867750_RS11515

77. phosphatidylglycerol phosphate phosphatase (n-C18:0) (PGPP180), EC 3.1.3.27
   Water + Phosphatidylglycerophosphate (dioctadecanoyl, n-C18:0) → Phosphatidylglycerol (dioctadecanoyl, n-C18:0) + hydrogenphosphate  (cytosol)
   Genes: (WP_000154044.1 or EC2867750_RS02150) or (WP_001256538.1 or EC2867750_RS07000)

78. Phosphatidylserine syntase (n-C18:0) (PSSA180), EC 2.7.8.8
   CDP-1,2-dioctadecanoylglycerol + L-serine → CMP + proton + phosphatidylserine (dioctadecanoyl, n-C18:0)  (cytosol)
   Genes: EC2867750_RS15415

79. Phosphatidylserine decarboxylase (n-C18:0) (PSD180), EC 4.1.1.65
   proton + phosphatidylserine (dioctadecanoyl, n-C18:0) → Carbon dioxide + phosphatidylethanolamine (dioctadecanoyl, n-C18:0)  (cytosol)
   Genes: EC2867750_RS24120

80. 1-octadecanoyl-sn-glycerol 3-phosphate O-acyltransferase (n-C18:0) (AGPAT180), EC 2.3.1.51
   1-octadecanoyl-sn-glycerol 3-phosphate + Octadecanoyl-ACP (n-C18:0ACP) → acyl carrier protein + 1,2-dioctadecanoyl-sn-glycerol 3-phosphate  (cytosol)
   Genes: WP_000965712.1 or WP_032271294.1 or EC2867750_RS07735

81. Lysophospholipase L1 (2-acylglycerophosphotidate, n-C18:0) (LPLIPAL1A180), EC 3.1.1.5
   1-octadecanoyl-sn-glycerol 3-phosphate + Water → Glycerol 3-phosphate + proton + octadecanoate (n-C18:0)  (cytosol)
   Genes: WP_000487654.1 or EC2867750_RS22245

82. glycerol-3-phosphate acyltransferase (C18:1) (G3PAT181), EC 2.3.1.15
   Glycerol 3-phosphate + cis-octadec-11-enoyl-[acyl-carrier protein] (n-C18:1) → 1-octadec-11-enoyl-sn-glycerol 3-phosphate + acyl carrier protein  (cytosol)
   Genes: (EC2867750_RS23380 or WP_001272796.1) or (EC2867750_RS07530 and EC2867750_RS05890)

83. 1-octadec-7-enoyl-sn-glycerol 3-phosphate O-acyltransferase (n-C18:1) (AGPAT181), EC 2.3.1.51
   1-octadec-11-enoyl-sn-glycerol 3-phosphate + cis-octadec-11-enoyl-[acyl-carrier protein] (n-C18:1) → acyl carrier protein + 1,2-dioctadec-11-enoyl-sn-glycerol 3-phosphate  (cytosol)
   Genes: EC2867750_RS07735 or WP_000965712.1 or WP_032271294.1

84. CDP-diacylglycerol synthetase (n-C18:1) (DASYN181), EC 2.7.7.41
   CTP + proton + 1,2-dioctadec-11-enoyl-sn-glycerol 3-phosphate → CDP-1,2-dioctadec-11-enoylglycerol + Diphosphate  (cytosol)
   Genes: WP_001639054.1 or EC2867750_RS08345 or EC2867750_RS00865

85. CDP-Diacylglycerol pyrophostatase (n-C18:1) (CDAPPA181), EC 3.6.1.26
   CDP-1,2-dioctadec-11-enoylglycerol + Water → CMP + 2 proton + 1,2-dioctadec-11-enoyl-sn-glycerol 3-phosphate  (cytosol)
   Genes: EC2867750_RS22735

86. Phosphatidylglycerol synthase (n-C18:1) (PGSA181), EC 2.7.8.5
   CDP-1,2-dioctadec-11-enoylglycerol + Glycerol 3-phosphate → CMP + proton + Phosphatidylglycerophosphate (dioctadec-11-enoyl, n-C18:1)  (cytosol)
   Genes: WP_001532959.1 or EC2867750_RS08340 or EC2867750_RS11515

87. phosphatidylglycerol phosphate phosphatase (n-C18:1) (PGPP181), EC 3.1.3.27
   Water + Phosphatidylglycerophosphate (dioctadec-11-enoyl, n-C18:1) → Phosphatidylglycerol (dioctadec-11-enoyl, n-C18:1) + hydrogenphosphate  (cytosol)
   Genes: (EC2867750_RS02150 or WP_000154044.1) or (WP_001256538.1 or EC2867750_RS07000)

88. Phosphatidylserine syntase (n-C18:1) (PSSA181), EC 2.7.8.8
   CDP-1,2-dioctadec-11-enoylglycerol + L-serine → CMP + proton + phosphatidylserine (dioctadec-11-enoyl, n-C18:1)  (cytosol)
   Genes: EC2867750_RS15415

89. Phosphatidylserine decarboxylase (n-C18:1) (PSD181), EC 4.1.1.65
   proton + phosphatidylserine (dioctadec-11-enoyl, n-C18:1) → Carbon dioxide + phosphatidylethanolamine (dioctadec-11-enoyl, n-C18:1)  (cytosol)
   Genes: EC2867750_RS24120

90. Lysophospholipase L1 (2-acylglycerophosphotidate, n-C18:1) (LPLIPAL1A181), EC 3.1.1.5
   1-octadec-11-enoyl-sn-glycerol 3-phosphate + Water → Glycerol 3-phosphate + proton + octadecenoate (n-C18:1)  (cytosol)
   Genes: WP_000487654.1 or EC2867750_RS22245

91. anteisopentadecanoyl-glycerol-3-phosphate O-acyltransferase (G3PATAI15), EC 2.3.1.15
   fa4coa,Anteiso-C15:0 CoA Anteisopentadecanoyl-CoA + Glycerol 3-phosphate + proton → 1-anteisopentadecanoyl-sn-glycerol 3-phosphate (12-methyl-tetradecanoyl, anteiso-C15) + Coenzyme A  (cytosol)
   Genes: (EC2867750_RS23380 or WP_001272796.1) or (EC2867750_RS05890 and EC2867750_RS07530)

92. anteisopentadecanoyl-1-acylglycerol-3-phosphate O-acyltransferase (ACOAAGPATAI15), EC 2.3.1.51
   1-anteisopentadecanoyl-sn-glycerol 3-phosphate (12-methyl-tetradecanoyl, anteiso-C15) + fa4coa,Anteiso-C15:0 CoA Anteisopentadecanoyl-CoA → Coenzyme A + proton + 1,2-dianteisopentadecanoyl-sn-glycerol 3-phosphate (12-methyl-tetradecanoyl, anteiso-C15)  (cytosol)
   Genes: WP_000965712.1 or WP_032271294.1 or EC2867750_RS07735

93. anteisopentadecanoyl-phosphatidate cytidylyltransferase (DASYNAI15), EC 2.7.7.41
   CTP + proton + 1,2-dianteisopentadecanoyl-sn-glycerol 3-phosphate (12-methyl-tetradecanoyl, anteiso-C15) → CDP-1,2-dianteisopentadecanoylglycerol (12-methyl-tetradecanoyl, anteiso-C15) + Diphosphate  (cytosol)
   Genes: EC2867750_RS08345 or WP_001639054.1 or EC2867750_RS00865

94. anteisopentadecanoyl-CDPdiacylglycerolsn-glycerol-3-phosphate 3-phosphatidyltransferase (PGSAAI15), EC 2.7.8.5
   CDP-1,2-dianteisopentadecanoylglycerol (12-methyl-tetradecanoyl, anteiso-C15) + Glycerol 3-phosphate → CMP + proton + Phosphatidylglycerophosphate (12-methyl-tetradecanoyl, anteiso-C15)  (cytosol)
   Genes: EC2867750_RS11515 or WP_001532959.1 or EC2867750_RS08340

95. anteisopentadecanoyl-Phosphatidylglycerophosphate phosphohydrolase (PGPPAI15), EC 3.1.3.27
   Water + Phosphatidylglycerophosphate (12-methyl-tetradecanoyl, anteiso-C15) → Phosphatidylglycerol (12-methyl-tetradecanoyl, anteiso-C15) + hydrogenphosphate  (cytosol)
   Genes: (EC2867750_RS02150 or WP_000154044.1) or (EC2867750_RS07000 or WP_001256538.1)

96. anteisopentadecanoyl-CDPdiacylglycerol-serine O-phosphatidyltransferase (PSSAAI15), EC 2.7.8.8
   CDP-1,2-dianteisopentadecanoylglycerol (12-methyl-tetradecanoyl, anteiso-C15) + L-serine → CMP + proton + Phosphatidylserine (12-methyl-tetradecanoyl, anteiso-C15)  (cytosol)
   Genes: EC2867750_RS15415

97. anteisopentadecanoyl-phosphatidylserine decarboxylase (PSDAI15), EC 4.1.1.65
   proton + Phosphatidylserine (12-methyl-tetradecanoyl, anteiso-C15) → Carbon dioxide + Phosphatidylethanolamine (12-methyl-tetradecanoyl, anteiso-C15)  (cytosol)
   Genes: EC2867750_RS24120

98. anteisoheptadecanoyl-glycerol-3-phosphate O-acyltransferase (G3PATAI17), EC 2.3.1.15
   fa12coa,Anteiso-C17:0 CoA Anteisoheptadecanoyl-CoA + Glycerol 3-phosphate → 1-anteisoheptadecanoyl-sn-glycerol 3-phosphate (14-methyl-hexadecanoyl, anteiso-C17) + Coenzyme A  (cytosol)
   Genes: (WP_001272796.1 or EC2867750_RS23380) or (EC2867750_RS07530 and EC2867750_RS05890)

99. anteisoheptadecanoyl-1-acylglycerol-3-phosphate O-acyltransferase (ACOAAGPATAI17), EC 2.3.1.51
   1-anteisoheptadecanoyl-sn-glycerol 3-phosphate (14-methyl-hexadecanoyl, anteiso-C17) + fa12coa,Anteiso-C17:0 CoA Anteisoheptadecanoyl-CoA → Coenzyme A + 1,2-dianteisoheptadecanoyl-sn-glycerol 3-phosphate (14-methyl-hexadecanoyl, anteiso-C17)  (cytosol)
   Genes: WP_000965712.1 or WP_032271294.1 or EC2867750_RS07735

100. anteisoheptadecanoyl-phosphatidate cytidylyltransferase (DASYNAI17), EC 2.7.7.41
   CTP + proton + 1,2-dianteisoheptadecanoyl-sn-glycerol 3-phosphate (14-methyl-hexadecanoyl, anteiso-C17) → CDP-1,2-dianteisoheptadecanoylglycerol (14-methyl-hexadecanoyl, anteiso-C17) + Diphosphate  (cytosol)
   Genes: EC2867750_RS00865 or EC2867750_RS08345 or WP_001639054.1

101. anteisoheptadecanoyl-CDPdiacylglycerolsn-glycerol-3-phosphate 3-phosphatidyltransferase (PGSAAI17), EC 2.7.8.5
   CDP-1,2-dianteisoheptadecanoylglycerol (14-methyl-hexadecanoyl, anteiso-C17) + Glycerol 3-phosphate → CMP + proton + Phosphatidylglycerophosphate (14-methyl-hexadecanoyl, anteiso-C17)  (cytosol)
   Genes: EC2867750_RS11515 or WP_001532959.1 or EC2867750_RS08340

102. anteisoheptadecanoyl-Phosphatidylglycerophosphate phosphohydrolase (PGPPAI17), EC 3.1.3.27
   Water + Phosphatidylglycerophosphate (14-methyl-hexadecanoyl, anteiso-C17) → Phosphatidylglycerol (14-methyl-hexadecanoyl, anteiso-C17) + hydrogenphosphate  (cytosol)
   Genes: (EC2867750_RS02150 or WP_000154044.1) or (EC2867750_RS07000 or WP_001256538.1)

103. anteisoheptadecanoyl-CDPdiacylglycerol-serine O-phosphatidyltransferase (PSSAAI17), EC 2.7.8.8
   CDP-1,2-dianteisoheptadecanoylglycerol (14-methyl-hexadecanoyl, anteiso-C17) + L-serine → CMP + proton + Phosphatidylserine (14-methyl-hexadecanoyl, anteiso-C17)  (cytosol)
   Genes: EC2867750_RS15415